Nucleotide excision repair - Helicobacter pylori Shi169
KEGG pathway hhq03420
Organism: Helicobacter pylori Shi169 (Prokaryotes > Bacteria > Campylobacterota > Helicobacter)
Derived from the reference map by orthology, which does not show that the pathway is active here.
Only part of this genome's gene assignments is listed here.
Class: Genetic Information Processing > Replication and repair

Nucleotide excision repair (NER) is a mechanism to recognize and repair bulky DNA damage caused by compounds, environmental carcinogens, and exposure to UV-light. In humans hereditary defects in the NER pathway are linked to at least three diseases: xeroderma pigmentosum (XP), Cockayne syndrome (CS), and trichothiodystrophy (TTD). The repair of damaged DNA involves at least 30 polypeptides within two different sub-pathways of NER known as transcription-coupled repair (TCR-NER) and global genome repair (GGR-NER). TCR refers to the expedited repair of lesions located in the actively transcribed strand of genes by RNA polymerase II (RNAP II). In GGR-NER the first step of damage recognition involves XPC-hHR23B complex together with XPE complex (in prokaryotes, uvrAB complex). The following steps of GGR-NER and TCR-NER are similar.

Genes:
* ligA (HPSH169_03160): NAD-dependent DNA ligase LigA [K01972; EC 6.5.1.2]
* HPSH169_04620: rep helicase, single-stranded DNA-dependent ATPase [K03657; EC 5.6.2.4]
* HPSH169_07280: DNA helicase II [K03657; EC 5.6.2.4]
* uvrA (HPSH169_03620): excinuclease ABC subunit A [K03701]
* uvrC (HPSH169_04205): excinuclease ABC subunit C [K03703]
* HPSH169_07770: transcription-repair coupling factor [K03723; EC 5.6.2.4]
